# Cardiolipin Biosynthesis CL(18:4(6Z,9Z,12Z,15Z)/18:1(9Z)/14:0/20:5(5Z,8Z,11Z,14Z,17Z)) (SMP0660223)

Organism: Rattus norvegicus
Category: Metabolite Pathway / Metabolic
Propagated by homology from SM

## Summary
Cardiolipin (CL) is an important component of the inner mitochondrial membrane where it constitutes about 20% of the total lipid composition. It is essential for the optimal function of numerous enzymes that are involved in mitochondrial energy metabolism (Wikipedia). Cardiolipin biosynthesis occurs mainly in the mitochondria, but there also exists an alternative synthesis route for CDP-diacylglycerol that takes place in the endoplasmic reticulum. This second route may supplement this pathway. All membrane-localized enzymes are coloured dark green in the image. First, dihydroxyacetone phosphate (or glycerone phosphate) from glycolysis is used by the cytosolic enzyme glycerol-3-phosphate dehydrogenase [NAD(+)] to synthesize sn-glycerol 3-phosphate. Second, the mitochondrial outer membrane enzyme glycerol-3-phosphate acyltransferase esterifies an acyl-group to the sn-1 position of sn-glycerol 3-phosphate to form 1-acyl-sn-glycerol 3-phosphate (lysophosphatidic acid or LPA). Third, the enzyme 1-acyl-sn-glycerol-3-phosphate acyltransferase converts LPA into phosphatidic acid (PA or 1,2-diacyl-sn-glycerol 3-phosphate) by esterifying an acyl-group to the sn-2 position of the glycerol backbone. PA is then transferred to the inner mitochondrial membrane to continue cardiolipin synthesis. Fourth, magnesium-dependent phosphatidate cytidylyltransferase catalyzes the conversion of PA into CDP-diacylglycerol. Fifth, CDP-diacylglycerol--glycerol-3-phosphate 3-phosphatidyltransferase synthesizes phosphatidylglycerophosphate (PGP). Sixth, phosphatidylglycerophosphatase and protein-tyrosine phosphatase dephosphorylates PGP to form phosphatidylglycerol (PG). Last, cardiolipin synthase catalyzes the synthesis of cardiolipin by transferring a phosphatidyl group from a second CDP-diacylglycerol to PG. It requires a divalent metal cation cofactor.

## References
PMID 15057822, PMID 22673903, PMID 15489334, PMID 15632090